Glutathione metabolism in Lactobacillus paracasei UCD174
Subsystem of AGORA2 Lactobacillus paracasei UCD174, a genome-scale metabolic model of Lactobacillus paracasei UCD174, version 2.01. It holds 8 reactions and 10 genes.
Reactions are grouped by the subsystem they have in other AGORA2 strains.

- L-cysteinylglycine + H2O → L-cysteine + Glycine in the cytoplasm. Alanyl Aminopeptidase (Cys-Gly) (EC 3.4.11.1, 3.4.11.2, 3.4.11.23, 3.4.13.-, 3.4.13.18), encoded by LCAUCD174_RS09010 or LCAUCD174_RS12305 or LCAUCD174_RS06175 or WP_003566310.1. Rhea 28786; KEGG R00899; MetaNetX MNXR95828.
- ATP + L-cysteine + L-glutamate → ADP + gamma-L-Glutamyl-L-cysteine + H+ + phosphate in the cytoplasm. Gamma-Glutamylcysteine Synthetase (EC 6.3.2.2), encoded by LCAUCD174_RS08430 or WP_003594293.1. Rhea 13288; KEGG R00894; MetaNetX MNXR100074.
- ATP + gamma-L-Glutamyl-L-cysteine + Glycine → ADP + Reduced glutathione + H+ + phosphate in the cytoplasm. Glutathione Synthetase (EC 6.3.2.3), no gene assigned. Rhea 13560; KEGG R00497; MetaNetX MNXR100450.
- 15(S)-HPETE(1-) + 2 Reduced glutathione ⇌ Oxidized glutathione + H2O + (15S)-15-Hydroxy-5,8,11-cis-13-trans-eicosatetraenoate in the cytoplasm. Glutathione: 15-HPETE oxidoreductase, encoded by WP_003564137.1.
- 2 Reduced glutathione + NADP+ ⇌ Oxidized glutathione + H+ + NADPH in the cytoplasm. glutathione disulfide reductase (EC 1.8.1.7), encoded by WP_003596283.1 or WP_003595750.1. MetaNetX MNXR2826.
- 2 Reduced glutathione + Hydrogen peroxide → Oxidized glutathione + 2 H2O in the cytoplasm. Glutathione Peroxidase (EC 1.11.1.9), encoded by WP_003564137.1 or WP_003564137.1. MetaNetX MNXR2828.
- L-cysteinylglycine + L-glutamate → Reduced glutathione + H2O in the cytoplasm. Gamma-glutamyltransferase (EC 2.3.2.2), no gene assigned. MetaNetX MNXR31648.
- N1,N8-Bis(glutathionyl)spermidine + Hydroperoxide ⇌ H2O + ROH + Trypanothione disulfide in the cytoplasm. trypanothione:hydroperoxide oxidoreductase, encoded by WP_003567571.1.

Genes: LCAUCD174_RS09010, LCAUCD174_RS12305, LCAUCD174_RS06175, WP_003566310.1, LCAUCD174_RS08430, WP_003594293.1, WP_003564137.1, WP_003596283.1, WP_003595750.1, WP_003567571.1